Lipopolysaccharide biosynthesis - Sulfitobacter sp. JL08
KEGG pathway suli00540
Organism: Sulfitobacter sp. JL08 (Prokaryotes > Bacteria > Alphaproteobacteria > Sulfitobacter)
Derived from the reference map by orthology, which does not show that the pathway is active here.
Class: Metabolism > Glycan biosynthesis and metabolism

KDO2-lipid A biosynthesis, Raetz pathway, LpxL-LpxM type (module M00060, partly present):
Step 1: UDP-N-acetyl-alpha-D-glucosamine => UDP-3-O-(3-hydroxytetradecanoyl)-N-acetylglucosamine. (3R)-3-Hydroxytetradecanoyl-[acyl-carrier protein] + UDP-N-acetyl-alpha-D-glucosamine <=> Acyl-carrier protein + UDP-3-O-(3-hydroxytetradecanoyl)-N-acetylglucosamine (R04567, EC 2.3.1.129). Catalysed by UDP-N-acetylglucosamine acyltransferase: C1J05_09475.
Step 2: UDP-3-O-(3-hydroxytetradecanoyl)-N-acetylglucosamine => UDP-3-O-(3-hydroxytetradecanoyl)-D-glucosamine. UDP-3-O-(3-hydroxytetradecanoyl)-N-acetylglucosamine + H2O <=> UDP-3-O-(3-hydroxytetradecanoyl)-D-glucosamine + Acetate (R04587, EC 3.5.1.108). Catalysed by UDP-3-O-[3-hydroxymyristoyl] N-acetylglucosamine deacetylase: C1J05_13615.
Step 3: UDP-3-O-(3-hydroxytetradecanoyl)-D-glucosamine => UDP-2,3-bis(3-hydroxytetradecanoyl)glucosamine. UDP-3-O-(3-hydroxytetradecanoyl)-D-glucosamine + (3R)-3-Hydroxytetradecanoyl-[acyl-carrier protein] <=> UDP-2,3-bis(3-hydroxytetradecanoyl)glucosamine + Acyl-carrier protein (R04550, EC 2.3.1.191). Catalysed by UDP-3-O-[3-hydroxymyristoyl] glucosamine N-acyltransferase: lpxD (C1J05_10310).
Step 4: UDP-2,3-bis(3-hydroxytetradecanoyl)glucosamine => Lipid X. UDP-2,3-bis(3-hydroxytetradecanoyl)glucosamine + H2O <=> UMP + Lipid X (R04549, EC 3.6.1.54). Catalysed by UDP-2,3-diacylglucosamine hydrolase: C1J05_09480.
Step 5: UDP-2,3-bis(3-hydroxytetradecanoyl)glucosamine + Lipid X => Lipid A disaccharide. UDP-2,3-bis(3-hydroxytetradecanoyl)glucosamine + Lipid X <=> UDP + Lipid A disaccharide (R04606, EC 2.4.1.182). Catalysed by lipid-A-disaccharide synthase: lpxB (C1J05_09485).
Step 6: Lipid A disaccharide => 2,3,2'3'-Tetrakis(3-hydroxytetradecanoyl)-D-glucosaminyl-1,6-beta-D-glucosamine 1,4'-bisphosphate. ATP + Lipid A disaccharide <=> ADP + 2,3,2'3'-Tetrakis(3-hydroxytetradecanoyl)-D-glucosaminyl-1,6-beta-D-glucosamine 1,4'-bisphosphate (R04657, EC 2.7.1.130). Catalysed by tetraacyldisaccharide 4'-kinase: C1J05_00395.
Step 7: 2,3,2'3'-Tetrakis(3-hydroxytetradecanoyl)-D-glucosaminyl-1,6-beta-D-glucosamine 1,4'-bisphosphate => 3-Deoxy-D-manno-octulosonyl-lipid IV(A). 2,3,2'3'-Tetrakis(3-hydroxytetradecanoyl)-D-glucosaminyl-1,6-beta-D-glucosamine 1,4'-bisphosphate + CMP-3-deoxy-D-manno-octulosonate <=> 3-Deoxy-D-manno-octulosonyl-lipid IV(A) + CMP (R04658, EC 2.4.99.12). Catalysed by 3-deoxy-D-manno-octulosonic-acid transferase: C1J05_00400, C1J05_13435.
Step 8: 3-Deoxy-D-manno-octulosonyl-lipid IV(A) => KDO2-lipid IVA. 3-Deoxy-D-manno-octulosonyl-lipid IV(A) + CMP-3-deoxy-D-manno-octulosonate <=> KDO2-lipid IVA + CMP (R05074, EC 2.4.99.13). Catalysed by 3-deoxy-D-manno-octulosonic-acid transferase: C1J05_00400, C1J05_13435.
Step 9: KDO2-lipid IVA => Lauroyl-KDO2-lipid IV(A). Dodecanoyl-[acyl-carrier protein] + KDO2-lipid IVA <=> Lauroyl-KDO2-lipid IV(A) + Acyl-carrier protein (R05146, EC 2.3.1.241). Catalysed by Kdo2-lipid IVA lauroyltransferase/acyltransferase: C1J05_08505.
Step 10: Lauroyl-KDO2-lipid IV(A) => KDO2-lipid A. Reaction R05075. No gene is listed for this step.

Further reactions:
Lipid IVB => Deacyl-lipid IVB. Lipid IVB + H2O <=> Deacyl-lipid IVB + (R)-3-Hydroxymyristic acid (R12198, EC 3.1.1.-). Catalysed by lipid A 3-O-deacylase: C1J05_05150.
2,3,2'3'-Tetrakis(3-hydroxytetradecanoyl)-D-glucosaminyl-1,6-beta-D-glucosamine 1,4'-bisphosphate => Deacyl-lipid IVA. 2,3,2'3'-Tetrakis(3-hydroxytetradecanoyl)-D-glucosaminyl-1,6-beta-D-glucosamine 1,4'-bisphosphate + H2O <=> Deacyl-lipid IVA + (R)-3-Hydroxymyristic acid (R12199, EC 3.1.1.-). Catalysed by lipid A 3-O-deacylase: C1J05_05150.
D-Arabinose 5-phosphate => 3-Deoxy-D-manno-octulosonate 8-phosphate. 3-Deoxy-D-manno-octulosonate 8-phosphate + Orthophosphate <=> Phosphoenolpyruvate + D-Arabinose 5-phosphate + H2O (R03254, EC 2.5.1.55). Catalysed by 2-dehydro-3-deoxyphosphooctonate aldolase (KDO 8-P synthase): C1J05_16390.
3-Deoxy-D-manno-octulosonate => CMP-3-deoxy-D-manno-octulosonate. CTP + 3-Deoxy-D-manno-octulosonate <=> Diphosphate + CMP-3-deoxy-D-manno-octulosonate (R03351, EC 2.7.7.38). Catalysed by 3-deoxy-manno-octulosonate cytidylyltransferase (CMP-KDO synthetase): C1J05_20350.
Octadecanoyl-[acyl-carrier protein] + H. pylori KDO2-lipid IVA <=> Stearoyl-KDO2-lipid IVA + Acyl-carrier protein (R12193, EC 2.3.1.-). Catalysed by Kdo2-lipid IVA lauroyltransferase/acyltransferase: C1J05_08505.
D-Arabinose 5-phosphate <=> D-Ribulose 5-phosphate (R01530, EC 5.3.1.13). Catalysed by arabinose-5-phosphate isomerase: C1J05_20285.
3-Deoxy-D-manno-octulosonyl-lipid IV(A) + CMP-3-deoxy-D-manno-octulosonate <=> Di[3-deoxy-D-manno-octulosonyl]-lipid IV(A) + CMP (R06285, EC 2.4.99.13). Catalysed by 3-deoxy-D-manno-octulosonic-acid transferase: C1J05_00400, C1J05_13435.
